2702.526 (emmamglass/bacterialvaginosis_interactions): Propanoate metabolism
Organism: Gardnerella vaginalis
4 reactions and 4 genes.
The model file names no subsystems; reactions are grouped by the subsystem or pathway that their identifiers have in BiGG, VMH, KEGG or MetaCyc, so a group may be only a fragment of its pathway.
The model names genes by KEGG entries, such as gva:HMPREF0424_0623. These are probably homologs, not this organism's own genes.

1. ATP:propanoate phosphotransferase (rxn28091_c), EC 2.7.2.1, 2.7.2.15
   Propionate + ATP ⇌ Propionyl phosphate + ADP  (cytosol)
   Genes: gva:HMPREF0424_0623

2. PTAALT-RXN (rxn28107_c), EC 2.3.1.-, 2.3.1.222, 2.3.1.8
   Phosphate + Propionyl-CoA ⇌ CoA + Propionyl phosphate  (cytosol)
   Genes: gva:HMPREF0424_0624

3. 2-Hydroxybutyrate:NAD+ oxidoreductase (rxn00741_c), EC 1.1.1.27
   2-Hydroxybutyrate + NAD ⇌ NADH + H+ + 2-Oxobutyrate  (cytosol)
   Genes: gva:HMPREF0424_0663

4. 2-Oxobutanoate formate lyase (rxn35425_c), EC 2.3.1.-, 2.3.1.54
   2-Oxobutyrate + CoA ⇌ Propionyl-CoA + Formate  (cytosol)
   Genes: gva:HMPREF0424_0886

Genes: gva:HMPREF0424_0886, gva:HMPREF0424_0623, gva:HMPREF0424_0624, gva:HMPREF0424_0663